Degradation of aromatic compounds - Magnetospirillum sp. XM-1
KEGG pathway magx01220
Organism: Magnetospirillum sp. XM-1 (Prokaryotes > Bacteria > Alphaproteobacteria > Magnetospirillum)
Derived from the reference map by orthology, which does not show that the pathway is active here.
Class: Pathway map

[Benzoyl-CoA degradation, benzoyl-CoA => 3-hydroxypimeloyl-CoA (module M00541, complete in this genome)]
Step 1: Benzoyl-CoA => Cyclohexa-1,5-diene-1-carbonyl-CoA. Benzoyl-CoA + Reduced ferredoxin + 2 ATP + 2 H2O <=> Cyclohexa-1,5-diene-1-carbonyl-CoA + Oxidized ferredoxin + 2 Orthophosphate + 2 ADP (R02451, EC 1.3.7.8). Catalysed by benzoyl-CoA reductase subunit C: XM1_2274, bcrC (XM1_2896); benzoyl-CoA reductase subunit B: mbdO (XM1_2273), bcrB (XM1_2895), XM1_3815; benzoyl-CoA reductase subunit A: bcrA (XM1_2894); benzoyl-CoA reductase subunit D: bcrD (XM1_2893).
Step 2: Cyclohexa-1,5-diene-1-carbonyl-CoA => 6-Hydroxycyclohex-1-ene-1-carbonyl-CoA. Cyclohexa-1,5-diene-1-carbonyl-CoA + H2O <=> 6-Hydroxycyclohex-1-ene-1-carbonyl-CoA (R05597, EC 4.2.1.100). Catalysed by cyclohexa-1,5-dienecarbonyl-CoA hydratase: XM1_2897.
Step 3: 6-Hydroxycyclohex-1-ene-1-carbonyl-CoA => 6-Oxocyclohex-1-ene-1-carbonyl-CoA. 6-Hydroxycyclohex-1-ene-1-carbonyl-CoA + NAD+ <=> 6-Oxocyclohex-1-ene-1-carbonyl-CoA + NADH + H+ (R05581, EC 1.1.1.368). Catalysed by 6-hydroxycyclohex-1-ene-1-carbonyl-CoA dehydrogenase: XM1_2899.
Step 4: 6-Oxocyclohex-1-ene-1-carbonyl-CoA => 3-Hydroxypimeloyl-CoA. 6-Oxocyclohex-1-ene-1-carbonyl-CoA + 2 H2O <=> 3-Hydroxypimeloyl-CoA (R05594, EC 3.7.1.21). Catalysed by 6-oxocyclohex-1-ene-carbonyl-CoA hydrolase: XM1_2288, XM1_2898.

[Further reactions]
- 2-Hydroxy-5-carboxymethylmuconate semialdehyde => 5-Carboxymethyl-2-hydroxymuconate. 2-Hydroxy-5-carboxymethylmuconate semialdehyde + NAD+ + H2O <=> 5-Carboxymethyl-2-hydroxymuconate + NADH + H+ (R04418, EC 1.1.1.312). Catalysed by 2-hydroxy-4-carboxymuconate semialdehyde hemiacetal dehydrogenase: ligC (XM1_1092).
- 2-Hydroxycyclohexane-1-carbonyl-CoA => 2-Oxocyclohexane-1-carbonyl-CoA. 2-Hydroxycyclohexane-1-carbonyl-CoA + NAD+ <=> 2-Oxocyclohexane-1-carbonyl-CoA + NADH + H+ (R05582, EC 1.1.1.-). Catalysed by 2-hydroxycyclohexanecarboxyl-CoA dehydrogenase: badH (XM1_3400).
- 4-Hydroxybenzoate => 3,4-Dihydroxybenzoate. 4-Hydroxybenzoate + Oxygen + NADPH + H+ <=> 3,4-Dihydroxybenzoate + NADP+ + H2O (R01298, EC 1.14.13.2). Catalysed by p-hydroxybenzoate 3-monooxygenase: pobA (XM1_1096).
- 4-Hydroxybenzoate => 4-Hydroxybenzoyl-CoA. ATP + 4-Hydroxybenzoate + CoA <=> AMP + Diphosphate + 4-Hydroxybenzoyl-CoA (R01300, EC 6.2.1.27). Catalysed by 4-hydroxybenzoate-CoA ligase: bclA (XM1_2792).
- 4-Hydroxybenzoyl-CoA => Benzoyl-CoA. 4-Hydroxybenzoyl-CoA + Reduced ferredoxin <=> Benzoyl-CoA + Oxidized ferredoxin + H2O (R05316, EC 1.1.7.1). Catalysed by 4-hydroxybenzoyl-CoA reductase subunit gamma: hcrC (XM1_2739); 4-hydroxybenzoyl-CoA reductase subunit alpha: hcrA (XM1_2740); 4-hydroxybenzoyl-CoA reductase subunit beta: hcrB (XM1_2741).
- 2-Hydroxy-5-carboxymethylmuconate semialdehyde => 5-Carboxymethyl-2-hydroxymuconate. 2-Hydroxy-5-carboxymethylmuconate semialdehyde + NADP+ + H2O <=> 5-Carboxymethyl-2-hydroxymuconate + NADPH + H+ (R04419, EC 1.1.1.312). Catalysed by 2-hydroxy-4-carboxymuconate semialdehyde hemiacetal dehydrogenase: ligC.
- Phenol => 4-Hydroxybenzoate. 4-Hydroxybenzoate <=> Phenol + CO2 (R01238, EC 4.1.1.61). Catalysed by flavin prenyltransferase: ubiX (XM1_3355).

[Modules complete in this genome]
- Benzoyl-CoA degradation, benzoyl-CoA => 3-hydroxypimeloyl-CoA (M00541)
